Nicotinate and nicotinamide metabolism in Firmicutes bacterium CAG:534 (metagenomic species pangenome msp_0330)
Subsystem of Gut microbiome atlas model msp_0330, a genome-scale metabolic model of Firmicutes bacterium CAG:534 (metagenomic species pangenome msp_0330). It holds 13 reactions.
The model file names no subsystems; reactions are grouped by the subsystem or pathway that their identifiers have in BiGG, VMH, KEGG or MetaCyc, so a group may be only a fragment of its pathway.

reaction | equation | compartment | EC | gene rule | PMID
rxn00076: NAD+ phosphohydrolase | H2O + NAD => AMP + Nicotinamide ribonucleotide | cytosol | 3.6.1.22, 3.6.1.9 | - | -
rxn00105: ATP:nicotinamide-nucleotide adenylyltransferase | ATP + Nicotinamide ribonucleotide <=> NAD + PPi | cytosol | 2.7.7.1, 2.7.7.18 | - | -
rxn01669: Nicotinamide-D-ribonucleotide amidohydrolase | H2O + Nicotinamide ribonucleotide => NH3 + Nicotinate ribonucleotide | cytosol | 3.5.1.42 | - | -
rxn01265: Nicotinate D-ribonucleotide:pyrophosphate phosphoribosyltransferase | PPi + Nicotinate ribonucleotide <=> H+ + PRPP + Niacin | cytosol | 2.4.2.11 | - | -
rxn01647: Nicotinate D-ribonucleoside:orthophosphate ribosyltransferase | Phosphate + Nicotinate D-ribonucleoside <=> Niacin + Ribose 1-phosphate | cytosol | 2.4.2.1 | - | -
rxn01646: N-Ribosylnicotinamide:orthophosphate ribosyltransferase | Phosphate + N-Ribosylnicotinamide <=> Nicotinamide + Ribose 1-phosphate | cytosol | 2.4.2.1 | - | -
rxn00938: Nicotinamide amidohydrolase | H2O + Nicotinamide => NH3 + Niacin | cytosol | 3.5.1.19 | - | -
rxn02155: ATP:nicotinamide-nucleotide adenylyltransferase | ATP + Nicotinate ribonucleotide <=> PPi + Deamido-NAD | cytosol | 2.7.7.1, 2.7.7.18 | - | -
rxn00190: Deamido-NAD+:L-glutamine amido-ligase (AMP-forming) | H2O + ATP + L-Glutamine + Deamido-NAD => NAD + PPi + AMP + L-Glutamate | cytosol | 6.3.5.1 | - | -
rxn02154: Deamino-NAD+ nucleotidohydrolase | H2O + Deamido-NAD => AMP + Nicotinate ribonucleotide | cytosol | 3.6.1.9, 3.6.1.22 | - | -
rxn00077: ATP:NAD+ 2'-phosphotransferase | ATP + NAD => NADP + ADP | cytosol | 2.7.1.23 | - | -
rxn00987: 2,3-Dimethylmalate pyruvate-lyase | 2,3-Dimethylmalate => Pyruvate + Propionate | cytosol | 4.1.3.32 | - | -
rxn02202: 2,3-Dimethylmalate hydro-lyase | 2,3-Dimethylmalate <=> H2O + Dimethylmaleic acid | cytosol | 4.2.1.85 | - | -